36834.9 (emmamglass/ProbioticsAndWomensHealth): Lysine biosynthesis
Organism: Clostridium celatum
13 reactions and 24 genes.
The model file names no subsystems; reactions are grouped by the subsystem or pathway that their identifiers have in BiGG, VMH, KEGG or MetaCyc, so a group may be only a fragment of its pathway.
Identifiers like csb:CLSA_c00870 are KEGG genes, often of other species, which seem to stand in for this genome's matching genes.

reaction | equation | compartment | EC | gene rule | PMID
rxn30391_c: Homocitrate Synthase | Acetyl-CoA + H2O + 2-Oxoglutarate -> CoA + Homocitrate + H+ | cytosol | 2.3.3.14, 4.1.3.21 | csb:CLSA_c00870 | -
rxn03087_c: N-Succinyl-L-2,6-Diaminoheptanedioate:2-Oxoglutarate Amino-Transferase | N-Succinyl-L-2,6-diaminopimelate + 2-Oxoglutarate <-> N-Succinyl-L-2-amino-6-oxopimelate + L-Glutamate | cytosol | 2.6.1.17 | cbk:CLL_A3119 | -
rxn17384_c: 2-Aminoadipic Aminotransferase | L-2-Aminoadipate + 2-Oxoglutarate <-> 2-Oxoadipate + L-Glutamate | cytosol | 2.6.1.39 | cbv:U729_3043 or kbs:EPA93_25850 or hhl:Halha_1641 or eac:EAL2_c09840 or ctm:Cabther_A1999 | -
rxn03086_c: Acetyl-L,L-diaminopimelate aminotransferase | N-acetyl-LL-2,6-diaminopimelate + 2-Oxoglutarate <-> L-2-Acetamido-6-oxopimelate + L-Glutamate | cytosol | 2.6.1.- | cale:FDN13_04095 or stea:C0679_14595 | -
rxn03031_c: Succinyl-Coa:2,3,4,5-Tetrahydropyridine-2,6-Dicarboxylate N-Succinyltransferase | H2O + Succinyl-CoA + tetrahydrodipicolinate <-> N-Succinyl-L-2-amino-6-oxopimelate + CoA | cytosol | 2.3.1.117 | cpe:CPE1909 | -
rxn01973_c: N-Succinyl-LL-2,6-diaminoheptanedioate amidohydrolase | N-Succinyl-L-2,6-diaminopimelate + H2O <-> LL-2,6-Diaminopimelate + Succinate | cytosol | 3.5.1.18 | cbut:ATN24_11195 or lsp:Bsph_4258 | -
rxn27789_c: DAPE | LL-2,6-Diaminopimelate <-> meso-2,6-Diaminopimelate | cytosol | 5.1.1.7 | ctae:BGI42_09410 | -
rxn01991_c: meso-2,6-diaminoheptanedioate:NADP+ oxidoreductase (deaminating) | meso-2,6-Diaminopimelate + H2O + NADP <-> L-2-Amino-6-oxopimelate + NADPH + NH3 + H+ | cytosol | 1.4.1.16 | cno:NT01CX_0433 | -
rxn27788_c: DAP-decarboxylase | H+ + meso-2,6-Diaminopimelate -> L-Lysine + CO2 | cytosol | 4.1.1.20 | csep:CP523_06080 or caer:CSV91_01285 or ssil:SOLI23_04070 | -
rxn02011_c: Udp-N-Acetylmuramoyl-L-Alanyl-D-Glutamate:(L)-Meso-2,6-Diaminoheptanedioate Gamma-Ligase (Adp-Forming) | ATP + meso-2,6-Diaminopimelate + UDP-N-acetylmuramoyl-L-alanyl-D-glutamate -> UDP-N-acetylmuramoyl-L-alanyl-D-gamma-glutamyl-meso-2-6-diaminopimelate + ADP + Phosphate + H+ | cytosol | 6.3.2.13 | csep:CP523_14865 | -
rxn13914_c: UDP-N-acetylmuramoyl-L-alanyl-D-glutamyl-meso-2,6-diaminopimeloyl-D-alanyl-D-alanine synthetase | Ala-Ala + UDP-N-acetylmuramoyl-L-alanyl-D-gamma-glutamyl-meso-2-6-diaminopimelate + ATP <-> ADP + Phosphate + H+ + UDP-N-acetylmuramoyl-L-alanyl-D-glutamyl-6-carboxy-L-lysyl-D-alanyl- D-alanine | cytosol | 6.3.2.10, 6.3.2.15 | slac:SKTS_14590 or csep:CP523_14870 or dsf:UWK_01734 or hmo:HM1_1592 or halk:CUU95_12670 | -
rxn27816_c: (S)-2,3,4,5-tetrahydropyridine-2,6-dicarboxylate:NAD(P)+ oxidoreductase | tetrahydrodipicolinate + NAD <-> Dihydrodipicolinate + NADH + H+ | cytosol | 1.3.1.26 | cbv:U729_2910 | -
rxn27815_c: (S)-2,3,4,5-tetrahydropyridine-2,6-dicarboxylate:NAD(P)+ oxidoreductase | NADP + tetrahydrodipicolinate <-> NADPH + H+ + Dihydrodipicolinate | cytosol | 1.3.1.26 | cbv:U729_2910 | -